One subsystem of 2702.101 (emmamglass/Gardnerella_Pangenome), a genome-scale metabolic model of Gardnerella vaginalis: 36 reactions and 5 genes.
The model file names no subsystems; reactions are grouped by the subsystem or pathway that their identifiers have in BiGG, VMH, KEGG or MetaCyc, so a group may be only a fragment of its pathway.
Gene identifiers with a prefix, such as gva:HMPREF0424_0949, appear to be sequence matches in KEGG and can belong to other species.

reaction | equation | compartment | EC | gene rule | PMID
Acyl-Coenzyme A Ligase | CoA + Palmitate + ATP → Palmitoyl-CoA + PPi + AMP + H+ | cytosol | 6.2.1.3 | gva:HMPREF0424_0949 or gva:HMPREF0424_0812 or gvg:HMPREF0421_20952 | -
3-Oxo-Dodecanoyl-[Acyl-Carrier Protein] Reductase | D-3-Hydroxydodecanoyl-[acp] + NADP ⇌ 3-oxododecanoyl-acp + NADPH | cytosol | 1.1.1.100, 2.3.1.85, 2.3.1.86 | gva:HMPREF0424_1197 | -
3-oxo-dodecanoyl-[acyl-carrier protein] synthase | Decanoyl-ACP + Malonyl-acyl-carrierprotein- ⇌ CO2 + 3-oxododecanoyl-acp + ACP | cytosol | 2.3.1.179, 2.3.1.180, 2.3.1.41 | gva:HMPREF0424_1197 | -
3-oxoacyl-[acyl-carrier-protein] synthase | Myristoyl-ACP + Malonyl-acyl-carrierprotein- ⇌ 3-oxohexadecanoyl-acp + ACP + CO2 | cytosol | 2.3.1.179, 2.3.1.180, 2.3.1.41 | gva:HMPREF0424_1197 | -
(3R)-3-Hydroxypalmitoyl-[acyl-carrier-protein]:NADP+ oxidoreductase | R-3-hydroxypalmitoyl-acyl-carrierprotein- + NADP + 2 H+ ⇌ NADPH + 3-oxohexadecanoyl-acp | cytosol | 1.1.1.100, 2.3.1.85, 2.3.1.86 | gva:HMPREF0424_1197 | -
Acetoacetyl-[Acyl-Carrier Protein] Synthase | Acetyl-ACP + Malonyl-acyl-carrierprotein- ⇌ Acetoacetyl-ACP + CO2 + ACP | cytosol | 2.3.1.179, 2.3.1.180, 2.3.1.41 | gva:HMPREF0424_1197 | -
(3R)-3-Hydroxybutanoyl-[acyl-carrier protein]:NADP+ oxidoreductase | (R)-3-Hydroxybutanoyl-[acyl-carrier protein] + NADP ⇌ NADPH + Acetoacetyl-ACP | cytosol | 1.1.1.100, 2.3.1.85, 2.3.1.86 | gva:HMPREF0424_1197 | -
3-Oxoacyl-[Acyl-Carrier-Protein] Synthase Homolog | hexadecanoyl-acp + H+ + Malonyl-acyl-carrierprotein- ⇌ 3-Oxostearoyl-[acp] + CO2 + ACP | cytosol | 2.3.1.-, 2.3.1.179, 2.3.1.41 | gva:HMPREF0424_1197 | -
Beta-Ketoacyl-Acp Synthetase | Dodecanoyl-ACP + Malonyl-acyl-carrierprotein- ⇌ CO2 + 3-oxotetradecanoyl-acp + ACP | cytosol | 2.3.1.179, 2.3.1.180, 2.3.1.41 | gva:HMPREF0424_1197 | -
3-Oxo-Meristoyl-[Acyl-Carrier Protein] Reductase | HMA + NADP ⇌ 3-oxotetradecanoyl-acp + NADPH | cytosol | 1.1.1.100, 2.3.1.85, 2.3.1.86 | gva:HMPREF0424_1197 | -
FabD | Malonyl-CoA + H+ + ACP ⇌ CoA + Malonyl-acyl-carrierprotein- | cytosol | 2.3.1.39, 2.3.1.85, 2.3.1.86 | gva:HMPREF0424_1197 | -
3-oxo-decanoyl-[acyl-carrier protein] synthase | Octanoyl-ACP + Malonyl-acyl-carrierprotein- ⇌ 3-oxodecanoyl-acp + CO2 + ACP | cytosol | 2.3.1.179, 2.3.1.180, 2.3.1.41 | gva:HMPREF0424_1197 | -
(3R)-3-Hydroxydecanoyl-[acyl-carrier-protein]:NADP+ oxidoreductase | (R)-3-Hydroxydecanoyl-[acyl-carrier protein] + NADP ⇌ NADPH + H+ + 3-oxodecanoyl-acp | cytosol | 1.1.1.100, 2.3.1.85, 2.3.1.86 | gva:HMPREF0424_1197 | -
3-oxoacyl-[acyl-carrier-protein] synthase III, beta-ketoacyl-ACP synthase III / 3-ketoacyl-acyl carrier protein synthase III (KAS III) | Acetyl-CoA + ACP ⇌ CoA + Acetyl-ACP | cytosol | 2.3.1.179, 2.3.1.180, 2.3.1.38 | gva:HMPREF0424_1197 | -
3-oxo-hexanoyl-[acyl-carrier protein] synthase | Butyryl-ACP + Malonyl-acyl-carrierprotein- ⇌ 3-Oxohexanoyl-[acp] + CO2 + ACP | cytosol | 2.3.1.179, 2.3.1.180, 2.3.1.41 | gva:HMPREF0424_1197 | -
3-Hydroxyhexanoyl-[Acyl-Carrier Protein] Reductase | NADP + D-3-Hydroxyhexanoyl-[acp] ⇌ NADPH + 3-Oxohexanoyl-[acp] | cytosol | 1.1.1.100, 2.3.1.85, 2.3.1.86 | gva:HMPREF0424_1197 | -
3-oxo-octanoyl-[acyl-carrier protein] synthase | H+ + Hexanoyl-ACP + Malonyl-acyl-carrierprotein- ⇌ CO2 + 3-oxooctanoyl-acp + ACP | cytosol | 2.3.1.179, 2.3.1.180, 2.3.1.41 | gva:HMPREF0424_1197 | -
(3R)-3-Hydroxyoctanoyl-[acyl-carrier-protein]:NADP+ oxidoreductase | (R)-3-Hydroxyoctanoyl-[acyl-carrier protein] + NADP ⇌ 3-oxooctanoyl-acp + NADPH + H+ | cytosol | 1.1.1.100, 2.3.1.85, 2.3.1.86 | gva:HMPREF0424_1197 | -
3-oxoacyl-[acyl-carrier-protein] reductase | NADPH + H+ + 3-Oxostearoyl-[acp] ⇌ NADP + 3-Hydroxystearoyl-[acp] | cytosol | 1.1.1.100 | gva:HMPREF0424_1197 | -
3-Hydroxyacyl-Thioester Dehydratase | 3-Hydroxystearoyl-[acp] ⇌ (2E)-Octadecenoyl-[acp] + H2O | cytosol | 4.2.1.- | gva:HMPREF0424_1197 | -
Trans-Octadec-2-Enoyl-[Acyl-Carrier-Protein] Reductase | Stearoyl-[acyl-carrier protein] + NAD ⇌ NADH + H+ + (2E)-Octadecenoyl-[acp] | cytosol | 1.3.1.-, 1.3.1.9 | gva:HMPREF0424_1197 | -
Trans Dodec-2-Enoyl-[Acp] Reductase | NAD + Dodecanoyl-ACP ⇌ NADH + (2E)-Dodecenoyl-[acp] + 2 H+ | cytosol | 1.3.1.9, 2.3.1.86 | gva:HMPREF0424_1197 | -
Fatty-Acid Synthase | D-3-Hydroxydodecanoyl-[acp] ⇌ H2O + (2E)-Dodecenoyl-[acp] | cytosol | 2.3.1.85, 2.3.1.86, 4.2.1.58 | gva:HMPREF0424_1197 | -
2enoyl-acp reductase (c10:0) | Decanoyl-ACP + NAD ⇌ (2E)-Decenoyl-[acp] + NADH + 2 H+ | cytosol | 1.3.1.9, 2.3.1.86 | gva:HMPREF0424_1197 | -
Fatty-Acid Synthase | (R)-3-Hydroxydecanoyl-[acyl-carrier protein] ⇌ H2O + H+ + (2E)-Decenoyl-[acp] | cytosol | 2.3.1.85, 2.3.1.86, 4.2.1.58 | gva:HMPREF0424_1197 | -
Fatty-Acid Synthase | (R)-3-Hydroxyoctanoyl-[acyl-carrier protein] ⇌ (2E)-Octenoyl-[acp] + H2O | cytosol | 2.3.1.85, 2.3.1.86, 4.2.1.58 | gva:HMPREF0424_1197 | -
Trans Oct-2-Enoyl-[Acp] Reductase | Octanoyl-ACP + NAD ⇌ NADH + H+ + (2E)-Octenoyl-[acp] | cytosol | 1.3.1.9, 2.3.1.86 | gva:HMPREF0424_1197 | -
Fatty-Acid Synthase | HMA ⇌ (2E)-Tetradecenoyl-[acp] + H2O | cytosol | 2.3.1.85, 2.3.1.86, 4.2.1.59 | gva:HMPREF0424_1197 | -
C-acyltransferase(decarboxylating, oxoacyl- and enoyl-reducing) | NAD + Myristoyl-ACP ⇌ NADH + 2 H+ + (2E)-Tetradecenoyl-[acp] | cytosol | 1.3.1.9, 2.3.1.86 | gva:HMPREF0424_1197 | -
2enoyl-acp reductase (c16:0) | NAD + hexadecanoyl-acp ⇌ (2E)-Hexadecenoyl-[acp] + NADH + H+ | cytosol | 1.3.1.9, 2.3.1.86 | gva:HMPREF0424_1197 | -
Fatty-Acid Synthase | 2 H+ + R-3-hydroxypalmitoyl-acyl-carrierprotein- ⇌ H2O + (2E)-Hexadecenoyl-[acp] | cytosol | 2.3.1.85, 2.3.1.86, 4.2.1.61 | gva:HMPREF0424_1197 | -
Trans Hex-2-Enoyl-[Acp]-Reductase | Hexanoyl-ACP + NAD ⇌ (2E)-Hexenoyl-[acp] + NADH + H+ | cytosol | 1.3.1.9, 2.3.1.86 | gva:HMPREF0424_1197 | -
Fatty-Acid Synthase | D-3-Hydroxyhexanoyl-[acp] ⇌ H2O + (2E)-Hexenoyl-[acp] | cytosol | 2.3.1.85, 2.3.1.86, 4.2.1.58 | gva:HMPREF0424_1197 | -
2enoyl-acp reductase (c4:0) | Butyryl-ACP + NAD ⇌ But-2-enoyl-[acyl-carrier protein] + NADH + 2 H+ | cytosol | 1.3.1.9, 2.3.1.86 | gva:HMPREF0424_1197 | -
Crotonoyl-[Acyl-Carrier-Protein] Hydratase | (R)-3-Hydroxybutanoyl-[acyl-carrier protein] ⇌ H2O + But-2-enoyl-[acyl-carrier protein] | cytosol | 4.2.1.58 | gva:HMPREF0424_1197 | -
ACCOACr | ATP + Acetyl-CoA + H2CO3 → ADP + Phosphate + H+ + Malonyl-CoA | cytosol | 6.4.1.2 | gva:HMPREF0424_1199 | -

Subsystem: Fatty acid biosynthesis